Fatty acid biosynthesis in Morganella morganii SC01
Subsystem of AGORA2 Morganella morganii SC01, a genome-scale metabolic model of Morganella morganii SC01, version 2.01. It holds 3 reactions and 2 genes.
Reactions are grouped by the subsystem they have in other AGORA2 strains.

1. 3-Hydroxy-OPC4-CoA :NAD+ Oxidoreductase (HOPC4OR)
   3-Hydroxy-OPC4-CoA + NAD+ <-> 3-Oxo-OPC4-CoA + H+ + NADH  (cytoplasm)
   Genes: C790_RS15200 or C790_RS05450

2. 3-Hydroxy-OPC6-CoA:NAD+ Oxidoreductase (HOPC6OR)
   3-Hydroxy-OPC6-CoA + NAD+ <-> 3-Oxo-OPC6-CoA + H+ + NADH  (cytoplasm)
   Genes: C790_RS15200 or C790_RS05450

3. 3-Hydroxy-OPC8-CoA:NAD+ Oxidoreductase (HOPC8OR)
   3-Hydroxy-OPC8-CoA + NAD+ <-> 3-Oxo-OPC8-CoA + H+ + NADH  (cytoplasm)
   Genes: C790_RS15200 or C790_RS05450